Primary bile acid biosynthesis in Porphyromonas somerae (metagenomic species pangenome msp_1158)
Subsystem of Gut microbiome atlas model msp_1158, a genome-scale metabolic model of Porphyromonas somerae (metagenomic species pangenome msp_1158). It holds 4 reactions.
The model file names no subsystems; reactions are grouped by the subsystem or pathway that their identifiers have in BiGG, VMH, KEGG or MetaCyc, so a group may be only a fragment of its pathway.

reaction | equation | compartment | EC | gene rule | PMID
3alpha,7alpha-Dihydroxy-5beta-cholestane:NAD+ oxidoreductase | NADH + H+ + 7alpha-Hydroxy-5beta-cholestan-3-one => NAD + 5beta-Cholestane-3alpha,7alpha-diol | cytosol | 1.1.1.50, 1.1.1.53 | - | -
3alpha,7alpha-Dihydroxy-5beta-cholestane:NADP+ oxidoreductase | NADPH + H+ + 7alpha-Hydroxy-5beta-cholestan-3-one => NADP + 5beta-Cholestane-3alpha,7alpha-diol | cytosol | 1.1.1.50, 1.1.1.53 | - | -
3alpha,7alpha,12alpha-Trihydroxy-5beta-cholestane:NAD+ | NADH + H+ + 7alpha,12alpha-Dihydroxy-5beta-cholestan-3-one => NAD + 3alpha,7alpha,12alpha-Trihydroxycoprostane | cytosol | 1.1.1.50, 1.1.1.53 | - | -
3alpha,7alpha,12alpha-Trihydroxy-5beta-cholestane:NADP+ | NADPH + H+ + 7alpha,12alpha-Dihydroxy-5beta-cholestan-3-one => NADP + 3alpha,7alpha,12alpha-Trihydroxycoprostane | cytosol | 1.1.1.50, 1.1.1.53 | - | -